SRR9275264.asm1 (Gibbons-Lab/2021_microbiome_course_data): Glyoxylate Metabolism
Organism: an organism or community that the file does not name
4 reactions and 3 genes.
The model file names no subsystems; reactions are grouped by the subsystem or pathway that their identifiers have in BiGG, VMH, KEGG or MetaCyc, so a group may be only a fragment of its pathway.

1. Dehydroglycine Hydratase (DHGLYH)
   Dehydroglycine + H2O + H+ => Glyoxylate + Ammonium  (cytosol)
   Genes: none (spontaneous)

2. Glycolate dehydrogenase (NAD) (GLYCLTDx), EC 1.1.1.26, 1.1.1.29, 1.1.1.79
   Glyoxylate + H+ + NADH => Glycolate + NAD+  (cytosol)
   Genes: k141_18_92 or k141_51_139

3. Glycolate dehydrogenase (NADP) (GLYCLTDy), EC 1.1.1.79
   Glyoxylate + H+ + NADPH => Glycolate + NADP+  (cytosol)
   Genes: k141_18_92

4. Glycerate kinase (GLYCK), EC 2.7.1.31
   ATP + (R)-Glycerate => 3-Phospho-D-glycerate + ADP + H+  (cytosol)
   Genes: k141_40_90